A KEGG organism pathway
Organism: Vreelandella sp. F11 (Prokaryotes > Bacteria > other Gammaproteobacteria > Vreelandella)
Projected from a reference pathway through KEGG orthologs, so not all of it need apply to this organism.
Only part of this genome's gene assignments is listed here.

Reactions
- UDP-D-glucose + 1,2-Diacyl-sn-glycerol => alpha-Glc-DAG. UDP-D-glucose + 1,2-Diacyl-sn-glycerol <=> UDP + alpha-Glc-DAG (R12902, EC 2.4.1.337). Catalysed by 1,2-diacylglycerol 3-alpha-glucosyltransferase: ACFIOZ_14480.

The pathway described above: Teichoic acid biosynthesis - Vreelandella sp. F11
KEGG pathway vre00552
Class: Metabolism > Glycan biosynthesis and metabolism

Teichoic acids (TAs) are a class of cell surface glycopolymers found in the cell wall of Gram-positive bacteria. They are anionic polymers consisting of glycerol phosphate (GroP) or ribitol phosphate (RboP) repeat units linked by phosphodiester bonds. There are two types of teichoic acids: wall teichoic acid (WTA), which is attached to peptidoglycan by a disaccharide linkage unit, and lipoteichoic acid (LTA), which is attached to the plasma membrane by the Glc-DAG anchor. The repat units of both WTA and LTA may further be modified by glycosyl residues and/or D-alanine esters, generating structural variations.
